# Protein export - Geobacillus sp. Y412MC61
KEGG pathway gyc03060
Organism: Geobacillus sp. Y412MC61 (Prokaryotes > Bacteria > Bacilli > Geobacillus)
Projected from a reference pathway through KEGG orthologs, so not all of it need apply to this organism.
Class: Genetic Information Processing > Folding, sorting and degradation

Genes
GYMC61_0127: preprotein translocase, SecY subunit [K03076]
GYMC61_0092: preprotein translocase, SecE subunit [K03073]
GYMC61_3127: preprotein translocase, SecG subunit [K03075]
GYMC61_0935: protein-export membrane protein SecD [K12257]
GYMC61_0931: preprotein translocase, YajC subunit [K03210]
GYMC61_2629: membrane protein insertase, YidC/Oxa1 family [K03217]
GYMC61_3560: membrane protein insertase, YidC/Oxa1 family [K03217]
GYMC61_3195: preprotein translocase, SecA subunit [K03070; EC 7.4.2.8]
GYMC61_3262: preprotein translocase, SecA subunit [K03070; EC 7.4.2.8]
GYMC61_1978: signal recognition particle protein [K03106; EC 3.6.5.4]
ffs (GYMC61_R0006): SRP RNA; RNA component of signal recognition particle [K01983]
GYMC61_1976: signal recognition particle-docking protein FtsY [K03110]
GYMC61_1104: twin-arginine translocation protein, TatA/E family subunit [K03116]
GYMC61_2352: twin-arginine translocation protein, TatA/E family subunit [K03116]
GYMC61_1105: Sec-independent protein translocase, TatC subunit [K03118]
GYMC61_1484: signal peptidase I [K03100; EC 3.4.21.89]
GYMC61_1987: signal peptidase I [K03100; EC 3.4.21.89]
GYMC61_1910: lipoprotein signal peptidase [K03101; EC 3.4.23.36]
